Pathway: Starch and sucrose metabolism - Citrobacter sp. TBCP-5362
KEGG pathway ciq00500
Organism: Citrobacter sp. TBCP-5362 (Prokaryotes > Bacteria > Enterobacteria > Citrobacter)
The steps and any description are KEGG's general ones. This genome's genes are matched to them by orthology.
Only part of this genome's gene assignments is listed here.
Class: Metabolism > Carbohydrate metabolism

Glycogen biosynthesis, glucose-1P => glycogen/starch (module M00854, complete in this genome):
1. D-Glucose 1-phosphate => UDP-glucose. UTP + D-Glucose 1-phosphate <=> Diphosphate + UDP-glucose (R00289, EC 2.7.7.9). Catalysed by UTP--glucose-1-phosphate uridylyltransferase: galF (FD428_08055), galU (FD428_10200).
2. UDP-glucose => Amylose. Reaction R00292.
3. From the substrate of step 1: D-Glucose 1-phosphate => ADP-glucose. ATP + D-Glucose 1-phosphate <=> Diphosphate + ADP-glucose (R00948, EC 2.7.7.27). Catalysed by glucose-1-phosphate adenylyltransferase: glgC (FD428_01480).
4. ADP-glucose => Amylose. ADP-glucose + Amylose <=> ADP + Amylose (R02421, EC 2.4.1.21). Catalysed by starch synthase: glgA (FD428_01485).
5. Amylose <=> Starch (R02110, EC 2.4.1.18). Catalysed by 1,4-alpha-glucan branching enzyme: glgB (FD428_01470).

Further reactions:
Starch => D-Glucose 1-phosphate. Starch + Orthophosphate <=> Amylose + D-Glucose 1-phosphate (R02111, EC 2.4.1.1). Catalysed by 4-alpha-glucanotransferase: malQ (FD428_01525); glycogen debranching enzyme: glgX (FD428_01475).
D-Glucose 6-phosphate <=> D-Fructose 6-phosphate (R00771, EC 5.3.1.9). Catalysed by glucose-6-phosphate isomerase: FD428_20165.
alpha,alpha'-Trehalose 6-phosphate => alpha,alpha-Trehalose. alpha,alpha'-Trehalose 6-phosphate + H2O <=> alpha,alpha-Trehalose + Orthophosphate (R02778, EC 3.1.3.12). Catalysed by trehalose 6-phosphate phosphatase: otsB (FD428_09005).
alpha,alpha-Trehalose => alpha,alpha'-Trehalose 6-phosphate. alpha,alpha-Trehalose + Protein N(pi)-phospho-L-histidine <=> alpha,alpha'-Trehalose 6-phosphate + Protein histidine (R02780, EC 2.7.1.201). Catalysed by trehalose PTS system EIIBC or EIIBCA component: treB (FD428_18840).
Cellobiose => D-Glucose. Cellobiose + H2O <=> 2 D-Glucose (R00306, EC 3.2.1.21). Catalysed by beta-glucosidase: bglX (FD428_07710).
Cellobiose => 6-Phospho-beta-D-glucosyl-(1,4)-D-glucose. Protein N(pi)-phospho-L-histidine + Cellobiose <=> Protein histidine + 6-Phospho-beta-D-glucosyl-(1,4)-D-glucose (R11172, EC 2.7.1.205). Catalysed by cellobiose PTS system EIIB component: FD428_20335.
Cellodextrin => Cellobiose + D-Glucose. Cellodextrin + (n-2) H2O <=> (n-2) D-Glucose + Cellobiose (R02887, EC 3.2.1.21). Catalysed by beta-glucosidase: bglX.
Starch <=> Dextrin + Maltose (R02112, EC 3.2.1.1). Catalysed by alpha-amylase: malS (FD428_00715), amyA (FD428_08820).
Maltose => Maltose 6'-phosphate. Protein N(pi)-phospho-L-histidine + Maltose <=> Protein histidine + Maltose 6'-phosphate (R04111, EC 2.7.1.208). Catalysed by maltose/glucose PTS system EIICB component: malX (FD428_02815), malX (FD428_11575).
Maltose => D-Glucose + Amylose. Amylose + n D-Glucose <=> n Maltose (R05196, EC 2.4.1.25). Catalysed by 4-alpha-glucanotransferase: malQ.
Maltodextrin => Maltose. Maltodextrin + H2O <=> Maltose (R11262, EC 3.2.1.1). Catalysed by alpha-amylase: malS, amyA.
UDP-glucose => Cellulose. UDP-glucose + Cellulose <=> UDP + Cellulose (R02889, EC 2.4.1.12). Catalysed by cellulose synthase (UDP-forming): bcsA (FD428_00935).
beta-D-Glucoside => D-Glucose. beta-D-Glucoside + H2O <=> D-Glucose + ROH (R03527, EC 3.2.1.21). Catalysed by beta-glucosidase: bglX.

Modules complete in this genome:
Glycogen degradation, glycogen => glucose-6P (M00855)
Glycogen biosynthesis, glucose-1P => glycogen/starch (M00854)
